Isoquinoline alkaloid biosynthesis in Gordonibacter pamelaeae 7-10-1-b
Subsystem of Path2Models BMID000000142518, a genome-scale metabolic model of Gordonibacter pamelaeae 7-10-1-b. It holds 2 reactions and 2 genes.
The model assigns no subsystems; reactions are grouped by the KEGG pathway of their KEGG reaction, so a group may be only a fragment of its pathway. Arrows are two-way because the pipeline did not curate directions.

reaction | equation | compartment | EC | gene rule | PMID
MNXR32524_i: L-tyrosine:2-oxoglutarate aminotransferase | 2-oxoglutarate + L-tyrosine zwitterion <-> 3-(4-hydroxyphenyl)pyruvate + L-glutamate | intracellular | 2.6.1.1, 2.6.1.5, 2.6.1.57, 2.6.1.9 | GPA_25850 or GPA_31930 | -
MNXR14134_i: L-Tyrosine:oxygen oxidoreductase (deaminating) | H(+) + H2O + dioxygen + L-tyrosine zwitterion <-> H(+) + NH4(+) + 3-(4-hydroxyphenyl)pyruvate + hydrogen peroxide | intracellular | 1.4.3.2 | GPA_25850 or GPA_31930 | -